Thiamine metabolism in an organism or community that the file does not name (part 1 of 2)
Subsystem of irreversible_cochliobolus_maize_leaf_community (niazchebuet/mazie_CH), a genome-scale metabolic model of an organism or community that the file does not name. It holds 27 reactions and 57 genes.
The model file names no subsystems; reactions are grouped by the subsystem or pathway that their identifiers have in BiGG, VMH, KEGG or MetaCyc, so a group may be only a fragment of its pathway.

1. Thiaminpyrophosphokinase, EC 2.7.6.2
   Thiamine + ATP -> Thiamin pyrophosphate + AMP  (cytosol)
   Genes: 413161

2. Thiamin diphosphate phosphohydrolase
   H2O + Thiamin Diphosphate -> Thiamin Monophosphate + Orthophosphate  (mitochondrion)
   Genes: GRMZM2G124209

3. Thiamin diphosphate phosphohydrolase
   Thiamin Diphosphate + H2O -> Thiamin Monophosphate + Orthophosphate  (compartment x)
   Genes: GRMZM2G124209

4. Thiamin diphosphate phosphohydrolase
   H2O + Thiamin Diphosphate -> Thiamin Monophosphate + Orthophosphate  (nucleus)
   Genes: GRMZM2G124209

5. 1-Deoxy-D-xylulose-5-phosphate pyruvate-lyase (carboxylating)
   Pyruvate + D-Glyceraldehyde 3-Phosphate -> 1-Deoxy-D-Xylulose 5-Phosphate + CO2  (compartment p)
   Genes: GRMZM2G137151 or GRMZM2G173641 or dxs2 or GRMZM2G173641 or dxs1 or dxs2 or dxs1

6. 1-Deoxy-D-xylulose-5-phosphate pyruvate-lyase (carboxylating)
   Pyruvate + D-Glyceraldehyde 3-Phosphate -> 1-Deoxy-D-Xylulose 5-Phosphate + CO2  (q)
   Genes: GRMZM2G137151 or GRMZM2G173641 or dxs2 or GRMZM2G173641 or dxs1 or dxs2 or dxs1

7. L-cysteine [ThiI] sulfurtransferase
   [Enzyme]-Cysteine + Cys -> [Enzyme]-S-Sulfanylcysteine + L-Alanine  (compartment p)
   Genes: GRMZM2G322314

8. L-cysteine [ThiI] sulfurtransferase
   [Enzyme]-Cysteine + Cys -> [Enzyme]-S-Sulfanylcysteine + L-Alanine  (q)
   Genes: GRMZM2G322314

9. Thiamin diphosphate phosphohydrolase
   H2O + Thiamin Diphosphate -> Thiamin Monophosphate + Orthophosphate  (compartment p)
   Genes: GRMZM2G124209

10. thiamin monophosphate phosphohydrolase
   H2O + Thiamin Monophosphate -> Orthophosphate + Thiamine  (compartment p)
   Genes: GRMZM2G173724 or GRMZM2G386998 or GRMZM2G173724 or GRMZM2G138698 or GRMZM2G173724 or GRMZM5G829476 or GRMZM2G173724 or GRMZM5G868679 or GRMZM2G173724 or GRMZM2G335126 or GRMZM2G173724 or GRMZM2G157027 or GRMZM2G173724 or GRMZM2G134054 or GRMZM2G173724 or GRMZM2G136453 or GRMZM2G173724 or GRMZM2G315848 or GRMZM2G173724 or GRMZM2G073860 or GRMZM2G173724 or GRMZM2G341379 or GRMZM2G173724 or GRMZM2G003059 or GRMZM2G173724 or GRMZM5G831009 or GRMZM2G173724 or GRMZM5G839794 or GRMZM2G173724 or AC211394.4_FGP004 or GRMZM2G173724 or GRMZM2G110063 or GRMZM2G173724 or GRMZM2G141277 or GRMZM2G173724 or GRMZM2G050201 or GRMZM2G173724 or AC196779.3_FGP003 or GRMZM2G173724 or GRMZM2G103526 or GRMZM2G173724 or GRMZM2G371793 or GRMZM2G173724 or GRMZM2G001508 or GRMZM2G173724 or GRMZM2G077466 or GRMZM2G173724 or GRMZM2G404769 or GRMZM2G173724 or GRMZM2G014193 or GRMZM2G173724 or GRMZM2G141584 or GRMZM2G173724 or GRMZM2G109071 or GRMZM2G173724 or GRMZM2G111425 or GRMZM2G173724 or GRMZM5G839422 or GRMZM2G173724 or GRMZM2G097533 or GRMZM2G173724 or GRMZM2G057140 or GRMZM2G173724 or GRMZM2G093101 or GRMZM2G173724 or AC202435.3_FGP003 or GRMZM2G173724 or GRMZM2G152447 or GRMZM2G173724 or GRMZM2G152477 or GRMZM2G173724 or GRMZM2G017223 or GRMZM2G173724 or GRMZM2G454018 or GRMZM2G173724 or GRMZM2G174549 or GRMZM2G173724 or GRMZM2G022997 or GRMZM2G173724 or GRMZM2G351232 or GRMZM2G173724 or GRMZM2G151967 or GRMZM2G386998 or GRMZM2G138698 or GRMZM2G386998 or GRMZM5G829476 or GRMZM2G386998 or GRMZM5G868679 or GRMZM2G386998 or GRMZM2G335126 or GRMZM2G386998 or GRMZM2G157027 or GRMZM2G386998 or GRMZM2G134054 or GRMZM2G386998 or GRMZM2G136453 or GRMZM2G386998 or GRMZM2G315848 or GRMZM2G386998 or GRMZM2G073860 or GRMZM2G386998 or GRMZM2G341379 or GRMZM2G386998 or GRMZM2G003059 or GRMZM2G386998 or GRMZM5G831009 or GRMZM2G386998 or GRMZM5G839794 or GRMZM2G386998 or AC211394.4_FGP004 or GRMZM2G386998 or GRMZM2G110063 or GRMZM2G386998 or GRMZM2G141277 or GRMZM2G386998 or GRMZM2G050201 or GRMZM2G386998 or AC196779.3_FGP003 or GRMZM2G386998 or GRMZM2G103526 or GRMZM2G386998 or GRMZM2G371793 or GRMZM2G386998 or GRMZM2G001508 or GRMZM2G386998 or GRMZM2G077466 or GRMZM2G386998 or GRMZM2G404769 or GRMZM2G386998 or GRMZM2G014193 or GRMZM2G386998 or GRMZM2G141584 or GRMZM2G386998 or GRMZM2G109071 or GRMZM2G386998 or GRMZM2G111425 or GRMZM2G386998 or GRMZM5G839422 or GRMZM2G386998 or GRMZM2G097533 or GRMZM2G386998 or GRMZM2G057140 or GRMZM2G386998 or GRMZM2G093101 or GRMZM2G386998 or AC202435.3_FGP003 or GRMZM2G386998 or GRMZM2G152447 or GRMZM2G386998 or GRMZM2G152477 or GRMZM2G386998 or GRMZM2G017223 or GRMZM2G386998 or GRMZM2G454018 or GRMZM2G386998 or GRMZM2G174549 or GRMZM2G386998 or GRMZM2G022997 or GRMZM2G386998 or GRMZM2G351232 or GRMZM2G386998 or GRMZM2G151967 or GRMZM2G138698 or GRMZM5G829476 or GRMZM2G138698 or GRMZM5G868679 or GRMZM2G138698 or GRMZM2G335126 or GRMZM2G138698 or GRMZM2G157027 or GRMZM2G138698 or GRMZM2G134054 or GRMZM2G138698 or GRMZM2G136453 or GRMZM2G138698 or GRMZM2G315848 or GRMZM2G138698 or GRMZM2G073860 or GRMZM2G138698 or GRMZM2G341379 or GRMZM2G138698 or GRMZM2G003059 or GRMZM2G138698 or GRMZM5G831009 or GRMZM2G138698 or GRMZM5G839794 or GRMZM2G138698 or AC211394.4_FGP004 or GRMZM2G138698 or GRMZM2G110063 or GRMZM2G138698 or GRMZM2G141277 or GRMZM2G138698 or GRMZM2G050201 or GRMZM2G138698 or AC196779.3_FGP003 or GRMZM2G138698 or GRMZM2G103526 or GRMZM2G138698 or GRMZM2G371793 or GRMZM2G138698 or GRMZM2G001508 or GRMZM2G138698 or GRMZM2G077466 or GRMZM2G138698 or GRMZM2G404769 or GRMZM2G138698 or GRMZM2G014193 or GRMZM2G138698 or GRMZM2G141584 or GRMZM2G138698 or GRMZM2G109071 or GRMZM2G138698 or GRMZM2G111425 or GRMZM2G138698 or GRMZM5G839422 or GRMZM2G138698 or GRMZM2G097533 or GRMZM2G138698 or GRMZM2G057140 or GRMZM2G138698 or GRMZM2G093101 or GRMZM2G138698 or AC202435.3_FGP003 or GRMZM2G138698 or GRMZM2G152447 or GRMZM2G138698 or GRMZM2G152477 or GRMZM2G138698 or GRMZM2G017223 or GRMZM2G138698 or GRMZM2G454018 or GRMZM2G138698 or GRMZM2G174549 or GRMZM2G138698 or GRMZM2G022997 or GRMZM2G138698 or GRMZM2G351232 or GRMZM2G138698 or GRMZM2G151967 or GRMZM5G829476 or GRMZM5G868679 or GRMZM5G829476 or GRMZM2G335126 or GRMZM5G829476 or GRMZM2G157027 or GRMZM5G829476 or GRMZM2G134054 or GRMZM5G829476 or GRMZM2G136453 or GRMZM5G829476 or GRMZM2G315848 or GRMZM5G829476 or GRMZM2G073860 or GRMZM5G829476 or GRMZM2G341379 or GRMZM5G829476 or GRMZM2G003059 or GRMZM5G829476 or GRMZM5G831009 or GRMZM5G829476 or GRMZM5G839794 or GRMZM5G829476 or AC211394.4_FGP004 or GRMZM5G829476 or GRMZM2G110063 or GRMZM5G829476 or GRMZM2G141277 or GRMZM5G829476 or GRMZM2G050201 or GRMZM5G829476 or AC196779.3_FGP003 or GRMZM5G829476 or GRMZM2G103526 or GRMZM5G829476 or GRMZM2G371793 or GRMZM5G829476 or GRMZM2G001508 or GRMZM5G829476 or GRMZM2G077466 or GRMZM5G829476 or GRMZM2G404769 or GRMZM5G829476 or GRMZM2G014193 or GRMZM5G829476 or GRMZM2G141584 or GRMZM5G829476 or GRMZM2G109071 or GRMZM5G829476 or GRMZM2G111425 or GRMZM5G829476 or GRMZM5G839422 or GRMZM5G829476 or GRMZM2G097533 or GRMZM5G829476 or GRMZM2G057140 or GRMZM5G829476 or GRMZM2G093101 or GRMZM5G829476 or AC202435.3_FGP003 or GRMZM5G829476 or GRMZM2G152447 or GRMZM5G829476 or GRMZM2G152477 or GRMZM5G829476 or GRMZM2G017223 or GRMZM5G829476 or GRMZM2G454018 or GRMZM5G829476 or GRMZM2G174549 or GRMZM5G829476 or GRMZM2G022997 or GRMZM5G829476 or GRMZM2G351232 or GRMZM5G829476 or GRMZM2G151967 or GRMZM5G868679 or GRMZM2G335126 or GRMZM5G868679 or GRMZM2G157027 or GRMZM5G868679 or GRMZM2G134054 or GRMZM5G868679 or GRMZM2G136453 or GRMZM5G868679 or GRMZM2G315848 or GRMZM5G868679 or GRMZM2G073860 or GRMZM5G868679 or GRMZM2G341379 or GRMZM5G868679 or GRMZM2G003059 or GRMZM5G868679 or GRMZM5G831009 or GRMZM5G868679 or GRMZM5G839794 or GRMZM5G868679 or AC211394.4_FGP004 or GRMZM5G868679 or GRMZM2G110063 or GRMZM5G868679 or GRMZM2G141277 or GRMZM5G868679 or GRMZM2G050201 or GRMZM5G868679 or AC196779.3_FGP003 or GRMZM5G868679 or GRMZM2G103526 or GRMZM5G868679 or GRMZM2G371793 or GRMZM5G868679 or GRMZM2G001508 or GRMZM5G868679 or GRMZM2G077466 or GRMZM5G868679 or GRMZM2G404769 or GRMZM5G868679 or GRMZM2G014193 or GRMZM5G868679 or GRMZM2G141584 or GRMZM5G868679 or GRMZM2G109071 or GRMZM5G868679 or GRMZM2G111425 or GRMZM5G868679 or GRMZM5G839422 or GRMZM5G868679 or GRMZM2G097533 or GRMZM5G868679 or GRMZM2G057140 or GRMZM5G868679 or GRMZM2G093101 or GRMZM5G868679 or AC202435.3_FGP003 or GRMZM5G868679 or GRMZM2G152447 or GRMZM5G868679 or GRMZM2G152477 or GRMZM5G868679 or GRMZM2G017223 or GRMZM5G868679 or GRMZM2G454018 or GRMZM5G868679 or GRMZM2G174549 or GRMZM5G868679 or GRMZM2G022997 or GRMZM5G868679 or GRMZM2G351232 or GRMZM5G868679 or GRMZM2G151967 or GRMZM2G335126 or GRMZM2G157027 or GRMZM2G335126 or GRMZM2G134054 or GRMZM2G335126 or GRMZM2G136453 or GRMZM2G335126 or GRMZM2G315848 or GRMZM2G335126 or GRMZM2G073860 or GRMZM2G335126 or GRMZM2G341379 or GRMZM2G335126 or GRMZM2G003059 or GRMZM2G335126 or GRMZM5G831009 or GRMZM2G335126 or GRMZM5G839794 or GRMZM2G335126 or AC211394.4_FGP004 or GRMZM2G335126 or GRMZM2G110063 or GRMZM2G335126 or GRMZM2G141277 or GRMZM2G335126 or GRMZM2G050201 or GRMZM2G335126 or AC196779.3_FGP003 or GRMZM2G335126 or GRMZM2G103526 or GRMZM2G335126 or GRMZM2G371793 or GRMZM2G335126 or GRMZM2G001508 or GRMZM2G335126 or GRMZM2G077466 or GRMZM2G335126 or GRMZM2G404769 or GRMZM2G335126 or GRMZM2G014193 or GRMZM2G335126 or GRMZM2G141584 or GRMZM2G335126 or GRMZM2G109071 or GRMZM2G335126 or GRMZM2G111425 or GRMZM2G335126 or GRMZM5G839422 or GRMZM2G335126 or GRMZM2G097533 or GRMZM2G335126 or GRMZM2G057140 or GRMZM2G335126 or GRMZM2G093101 or GRMZM2G335126 or AC202435.3_FGP003 or GRMZM2G335126 or GRMZM2G152447 or GRMZM2G335126 or GRMZM2G152477 or GRMZM2G335126 or GRMZM2G017223 or GRMZM2G335126 or GRMZM2G454018 or GRMZM2G335126 or GRMZM2G174549 or GRMZM2G335126 or GRMZM2G022997 or GRMZM2G335126 or GRMZM2G351232 or GRMZM2G335126 or GRMZM2G151967 or GRMZM2G157027 or GRMZM2G134054 or GRMZM2G157027 or GRMZM2G136453 or GRMZM2G157027 or GRMZM2G315848 or GRMZM2G157027 or GRMZM2G073860 or GRMZM2G157027 or GRMZM2G341379 or GRMZM2G157027 or GRMZM2G003059 or GRMZM2G157027 or GRMZM5G831009 or GRMZM2G157027 or GRMZM5G839794 or GRMZM2G157027 or AC211394.4_FGP004 or GRMZM2G157027 or GRMZM2G110063 or GRMZM2G157027 or GRMZM2G141277 or GRMZM2G157027 or GRMZM2G050201 or GRMZM2G157027 or AC196779.3_FGP003 or GRMZM2G157027 or GRMZM2G103526 or GRMZM2G157027 or GRMZM2G371793 or GRMZM2G157027 or GRMZM2G001508 or GRMZM2G157027 or GRMZM2G077466 or GRMZM2G157027 or GRMZM2G404769 or GRMZM2G157027 or GRMZM2G014193 or GRMZM2G157027 or GRMZM2G141584 or GRMZM2G157027 or GRMZM2G109071 or GRMZM2G157027 or GRMZM2G111425 or GRMZM2G157027 or GRMZM5G839422 or GRMZM2G157027 or GRMZM2G097533 or GRMZM2G157027 or GRMZM2G057140 or GRMZM2G157027 or GRMZM2G093101 or GRMZM2G157027 or AC202435.3_FGP003 or GRMZM2G157027 or GRMZM2G152447 or GRMZM2G157027 or GRMZM2G152477 or GRMZM2G157027 or GRMZM2G017223 or GRMZM2G157027 or GRMZM2G454018 or GRMZM2G157027 or GRMZM2G174549 or GRMZM2G157027 or GRMZM2G022997 or GRMZM2G157027 or GRMZM2G351232 or GRMZM2G157027 or GRMZM2G151967 or GRMZM2G134054 or GRMZM2G136453 or GRMZM2G134054 or GRMZM2G315848 or GRMZM2G134054 or GRMZM2G073860 or GRMZM2G134054 or GRMZM2G341379 or GRMZM2G134054 or GRMZM2G003059 or GRMZM2G134054 or GRMZM5G831009 or GRMZM2G134054 or GRMZM5G839794 or GRMZM2G134054 or AC211394.4_FGP004 or GRMZM2G134054 or GRMZM2G110063 or GRMZM2G134054 or GRMZM2G141277 or GRMZM2G134054 or GRMZM2G050201 or GRMZM2G134054 or AC196779.3_FGP003 or GRMZM2G134054 or GRMZM2G103526 or GRMZM2G134054 or GRMZM2G371793 or GRMZM2G134054 or GRMZM2G001508 or GRMZM2G134054 or GRMZM2G077466 or GRMZM2G134054 or GRMZM2G404769 or GRMZM2G134054 or GRMZM2G014193 or GRMZM2G134054 or GRMZM2G141584 or GRMZM2G134054 or GRMZM2G109071 or GRMZM2G134054 or GRMZM2G111425 or GRMZM2G134054 or GRMZM5G839422 or GRMZM2G134054 or GRMZM2G097533 or GRMZM2G134054 or GRMZM2G057140 or GRMZM2G134054 or GRMZM2G093101 or GRMZM2G134054 or AC202435.3_FGP003 or GRMZM2G134054 or GRMZM2G152447 or GRMZM2G134054 or GRMZM2G152477 or GRMZM2G134054 or GRMZM2G017223 or GRMZM2G134054 or GRMZM2G454018 or GRMZM2G134054 or GRMZM2G174549 or GRMZM2G134054 or GRMZM2G022997 or GRMZM2G134054 or GRMZM2G351232 or GRMZM2G134054 or GRMZM2G151967 or GRMZM2G136453 or GRMZM2G315848 or GRMZM2G136453 or GRMZM2G073860 or GRMZM2G136453 or GRMZM2G341379 or GRMZM2G136453 or GRMZM2G003059 or GRMZM2G136453 or GRMZM5G831009 or GRMZM2G136453 or GRMZM5G839794 or GRMZM2G136453 or AC211394.4_FGP004 or GRMZM2G136453 or GRMZM2G110063 or GRMZM2G136453 or GRMZM2G141277 or GRMZM2G136453 or GRMZM2G050201 or GRMZM2G136453 or AC196779.3_FGP003 or GRMZM2G136453 or GRMZM2G103526 or GRMZM2G136453 or GRMZM2G371793 or GRMZM2G136453 or GRMZM2G001508 or GRMZM2G136453 or GRMZM2G077466 or GRMZM2G136453 or GRMZM2G404769 or GRMZM2G136453 or GRMZM2G014193 or GRMZM2G136453 or GRMZM2G141584 or GRMZM2G136453 or GRMZM2G109071 or GRMZM2G136453 or GRMZM2G111425 or GRMZM2G136453 or GRMZM5G839422 or GRMZM2G136453 or GRMZM2G097533 or GRMZM2G136453 or GRMZM2G057140 or GRMZM2G136453 or GRMZM2G093101 or GRMZM2G136453 or AC202435.3_FGP003 or GRMZM2G136453 or GRMZM2G152447 or GRMZM2G136453 or GRMZM2G152477 or GRMZM2G136453 or GRMZM2G017223 or GRMZM2G136453 or GRMZM2G454018 or GRMZM2G136453 or GRMZM2G174549 or GRMZM2G136453 or GRMZM2G022997 or GRMZM2G136453 or GRMZM2G351232 or GRMZM2G136453 or GRMZM2G151967 or GRMZM2G315848 or GRMZM2G073860 or GRMZM2G315848 or GRMZM2G341379 or GRMZM2G315848 or GRMZM2G003059 or GRMZM2G315848 or GRMZM5G831009 or GRMZM2G315848 or GRMZM5G839794 or GRMZM2G315848 or AC211394.4_FGP004 or GRMZM2G315848 or GRMZM2G110063 or GRMZM2G315848 or GRMZM2G141277 or GRMZM2G315848 or GRMZM2G050201 or GRMZM2G315848 or AC196779.3_FGP003 or GRMZM2G315848 or GRMZM2G103526 or GRMZM2G315848 or GRMZM2G371793 or GRMZM2G315848 or GRMZM2G001508 or GRMZM2G315848 or GRMZM2G077466 or GRMZM2G315848 or GRMZM2G404769 or GRMZM2G315848 or GRMZM2G014193 or GRMZM2G315848 or GRMZM2G141584 or GRMZM2G315848 or GRMZM2G109071 or GRMZM2G315848 or GRMZM2G111425 or GRMZM2G315848 or GRMZM5G839422 or GRMZM2G315848 or GRMZM2G097533 or GRMZM2G315848 or GRMZM2G057140 or GRMZM2G315848 or GRMZM2G093101 or GRMZM2G315848 or AC202435.3_FGP003 or GRMZM2G315848 or GRMZM2G152447 or GRMZM2G315848 or GRMZM2G152477 or GRMZM2G315848 or GRMZM2G017223 or GRMZM2G315848 or GRMZM2G454018 or GRMZM2G315848 or GRMZM2G174549 or GRMZM2G315848 or GRMZM2G022997 or GRMZM2G315848 or GRMZM2G351232 or GRMZM2G315848 or GRMZM2G151967 or GRMZM2G073860 or GRMZM2G341379 or GRMZM2G073860 or GRMZM2G003059 or GRMZM2G073860 or GRMZM5G831009 or GRMZM2G073860 or GRMZM5G839794 or GRMZM2G073860 or AC211394.4_FGP004 or GRMZM2G073860 or GRMZM2G110063 or GRMZM2G073860 or GRMZM2G141277 or GRMZM2G073860 or GRMZM2G050201 or GRMZM2G073860 or AC196779.3_FGP003 or GRMZM2G073860 or GRMZM2G103526 or GRMZM2G073860 or GRMZM2G371793 or GRMZM2G073860 or GRMZM2G001508 or GRMZM2G073860 or GRMZM2G077466 or GRMZM2G073860 or GRMZM2G404769 or GRMZM2G073860 or GRMZM2G014193 or GRMZM2G073860 or GRMZM2G141584 or GRMZM2G073860 or GRMZM2G109071 or GRMZM2G073860 or GRMZM2G111425 or GRMZM2G073860 or GRMZM5G839422 or GRMZM2G073860 or GRMZM2G097533 or GRMZM2G073860 or GRMZM2G057140 or GRMZM2G073860 or GRMZM2G093101 or GRMZM2G073860 or AC202435.3_FGP003 or GRMZM2G073860 or GRMZM2G152447 or GRMZM2G073860 or GRMZM2G152477 or GRMZM2G073860 or GRMZM2G017223 or GRMZM2G073860 or GRMZM2G454018 or GRMZM2G073860 or GRMZM2G174549 or GRMZM2G073860 or GRMZM2G022997 or GRMZM2G073860 or GRMZM2G351232 or GRMZM2G073860 or GRMZM2G151967 or GRMZM2G341379 or GRMZM2G003059 or GRMZM2G341379 or GRMZM5G831009 or GRMZM2G341379 or GRMZM5G839794 or GRMZM2G341379 or AC211394.4_FGP004 or GRMZM2G341379 or GRMZM2G110063 or GRMZM2G341379 or GRMZM2G141277 or GRMZM2G341379 or GRMZM2G050201 or GRMZM2G341379 or AC196779.3_FGP003 or GRMZM2G341379 or GRMZM2G103526 or GRMZM2G341379 or GRMZM2G371793 or GRMZM2G341379 or GRMZM2G001508 or GRMZM2G341379 or GRMZM2G077466 or GRMZM2G341379 or GRMZM2G404769 or GRMZM2G341379 or GRMZM2G014193 or GRMZM2G341379 or GRMZM2G141584 or GRMZM2G341379 or GRMZM2G109071 or GRMZM2G341379 or GRMZM2G111425 or GRMZM2G341379 or GRMZM5G839422 or GRMZM2G341379 or GRMZM2G097533 or GRMZM2G341379 or GRMZM2G057140 or GRMZM2G341379 or GRMZM2G093101 or GRMZM2G341379 or AC202435.3_FGP003 or GRMZM2G341379 or GRMZM2G152447 or GRMZM2G341379 or GRMZM2G152477 or GRMZM2G341379 or GRMZM2G017223 or GRMZM2G341379 or GRMZM2G454018 or GRMZM2G341379 or GRMZM2G174549 or GRMZM2G341379 or GRMZM2G022997 or GRMZM2G341379 or GRMZM2G351232 or GRMZM2G341379 or GRMZM2G151967 or GRMZM2G003059 or GRMZM5G831009 or GRMZM2G003059 or GRMZM5G839794 or GRMZM2G003059 or AC211394.4_FGP004 or GRMZM2G003059 or GRMZM2G110063 or GRMZM2G003059 or GRMZM2G141277 or GRMZM2G003059 or GRMZM2G050201 or GRMZM2G003059 or AC196779.3_FGP003 or GRMZM2G003059 or GRMZM2G103526 or GRMZM2G003059 or GRMZM2G371793 or GRMZM2G003059 or GRMZM2G001508 or GRMZM2G003059 or GRMZM2G077466 or GRMZM2G003059 or GRMZM2G404769 or GRMZM2G003059 or GRMZM2G014193 or GRMZM2G003059 or GRMZM2G141584 or GRMZM2G003059 or GRMZM2G109071 or GRMZM2G003059 or GRMZM2G111425 or GRMZM2G003059 or GRMZM5G839422 or GRMZM2G003059 or GRMZM2G097533 or GRMZM2G003059 or GRMZM2G057140 or GRMZM2G003059 or GRMZM2G093101 or GRMZM2G003059 or AC202435.3_FGP003 or GRMZM2G003059 or GRMZM2G152447 or GRMZM2G003059 or GRMZM2G152477 or GRMZM2G003059 or GRMZM2G017223 or GRMZM2G003059 or GRMZM2G454018 or GRMZM2G003059 or GRMZM2G174549 or GRMZM2G003059 or GRMZM2G022997 or GRMZM2G003059 or GRMZM2G351232 or GRMZM2G003059 or GRMZM2G151967 or GRMZM5G831009 or GRMZM5G839794 or GRMZM5G831009 or AC211394.4_FGP004 or GRMZM5G831009 or GRMZM2G110063 or GRMZM5G831009 or GRMZM2G141277 or GRMZM5G831009 or GRMZM2G050201 or GRMZM5G831009 or AC196779.3_FGP003 or GRMZM5G831009 or GRMZM2G103526 or GRMZM5G831009 or GRMZM2G371793 or GRMZM5G831009 or GRMZM2G001508 or GRMZM5G831009 or GRMZM2G077466 or GRMZM5G831009 or GRMZM2G404769 or GRMZM5G831009 or GRMZM2G014193 or GRMZM5G831009 or GRMZM2G141584 or GRMZM5G831009 or GRMZM2G109071 or GRMZM5G831009 or GRMZM2G111425 or GRMZM5G831009 or GRMZM5G839422 or GRMZM5G831009 or GRMZM2G097533 or GRMZM5G831009 or GRMZM2G057140 or GRMZM5G831009 or GRMZM2G093101 or GRMZM5G831009 or AC202435.3_FGP003 or GRMZM5G831009 or GRMZM2G152447 or GRMZM5G831009 or GRMZM2G152477 or GRMZM5G831009 or GRMZM2G017223 or GRMZM5G831009 or GRMZM2G454018 or GRMZM5G831009 or GRMZM2G174549 or GRMZM5G831009 or GRMZM2G022997 or GRMZM5G831009 or GRMZM2G351232 or GRMZM5G831009 or GRMZM2G151967 or GRMZM5G839794 or AC211394.4_FGP004 or GRMZM5G839794 or GRMZM2G110063 or GRMZM5G839794 or GRMZM2G141277 or GRMZM5G839794 or GRMZM2G050201 or GRMZM5G839794 or AC196779.3_FGP003 or GRMZM5G839794 or GRMZM2G103526 or GRMZM5G839794 or GRMZM2G371793 or GRMZM5G839794 or GRMZM2G001508 or GRMZM5G839794 or GRMZM2G077466 or GRMZM5G839794 or GRMZM2G404769 or GRMZM5G839794 or GRMZM2G014193 or GRMZM5G839794 or GRMZM2G141584 or GRMZM5G839794 or GRMZM2G109071 or GRMZM5G839794 or GRMZM2G111425 or GRMZM5G839794 or GRMZM5G839422 or GRMZM5G839794 or GRMZM2G097533 or GRMZM5G839794 or GRMZM2G057140 or GRMZM5G839794 or GRMZM2G093101 or GRMZM5G839794 or AC202435.3_FGP003 or GRMZM5G839794 or GRMZM2G152447 or GRMZM5G839794 or GRMZM2G152477 or GRMZM5G839794 or GRMZM2G017223 or GRMZM5G839794 or GRMZM2G454018 or GRMZM5G839794 or GRMZM2G174549 or GRMZM5G839794 or GRMZM2G022997 or GRMZM5G839794 or GRMZM2G351232 or GRMZM5G839794 or GRMZM2G151967 or AC211394.4_FGP004 or GRMZM2G110063 or AC211394.4_FGP004 or GRMZM2G141277 or AC211394.4_FGP004 or GRMZM2G050201 or AC211394.4_FGP004 or AC196779.3_FGP003 or AC211394.4_FGP004 or GRMZM2G103526 or AC211394.4_FGP004 or GRMZM2G371793 or AC211394.4_FGP004 or GRMZM2G001508 or AC211394.4_FGP004 or GRMZM2G077466 or AC211394.4_FGP004 or GRMZM2G404769 or AC211394.4_FGP004 or GRMZM2G014193 or AC211394.4_FGP004 or GRMZM2G141584 or AC211394.4_FGP004 or GRMZM2G109071 or AC211394.4_FGP004 or GRMZM2G111425 or AC211394.4_FGP004 or GRMZM5G839422 or AC211394.4_FGP004 or GRMZM2G097533 or AC211394.4_FGP004 or GRMZM2G057140 or AC211394.4_FGP004 or GRMZM2G093101 or AC211394.4_FGP004 or AC202435.3_FGP003 or AC211394.4_FGP004 or GRMZM2G152447 or AC211394.4_FGP004 or GRMZM2G152477 or AC211394.4_FGP004 or GRMZM2G017223 or AC211394.4_FGP004 or GRMZM2G454018 or AC211394.4_FGP004 or GRMZM2G174549 or AC211394.4_FGP004 or GRMZM2G022997 or AC211394.4_FGP004 or GRMZM2G351232 or AC211394.4_FGP004 or GRMZM2G151967 or GRMZM2G110063 or GRMZM2G141277 or GRMZM2G110063 or GRMZM2G050201 or GRMZM2G110063 or AC196779.3_FGP003 or GRMZM2G110063 or GRMZM2G103526 or GRMZM2G110063 or GRMZM2G371793 or GRMZM2G110063 or GRMZM2G001508 or GRMZM2G110063 or GRMZM2G077466 or GRMZM2G110063 or GRMZM2G404769 or GRMZM2G110063 or GRMZM2G014193 or GRMZM2G110063 or GRMZM2G141584 or GRMZM2G110063 or GRMZM2G109071 or GRMZM2G110063 or GRMZM2G111425 or GRMZM2G110063 or GRMZM5G839422 or GRMZM2G110063 or GRMZM2G097533 or GRMZM2G110063 or GRMZM2G057140 or GRMZM2G110063 or GRMZM2G093101 or GRMZM2G110063 or AC202435.3_FGP003 or GRMZM2G110063 or GRMZM2G152447 or GRMZM2G110063 or GRMZM2G152477 or GRMZM2G110063 or GRMZM2G017223 or GRMZM2G110063 or GRMZM2G454018 or GRMZM2G110063 or GRMZM2G174549 or GRMZM2G110063 or GRMZM2G022997 or GRMZM2G110063 or GRMZM2G351232 or GRMZM2G110063 or GRMZM2G151967 or GRMZM2G141277 or GRMZM2G050201 or GRMZM2G141277 or AC196779.3_FGP003 or GRMZM2G141277 or GRMZM2G103526 or GRMZM2G141277 or GRMZM2G371793 or GRMZM2G141277 or GRMZM2G001508 or GRMZM2G141277 or GRMZM2G077466 or GRMZM2G141277 or GRMZM2G404769 or GRMZM2G141277 or GRMZM2G014193 or GRMZM2G141277 or GRMZM2G141584 or GRMZM2G141277 or GRMZM2G109071 or GRMZM2G141277 or GRMZM2G111425 or GRMZM2G141277 or GRMZM5G839422 or GRMZM2G141277 or GRMZM2G097533 or GRMZM2G141277 or GRMZM2G057140 or GRMZM2G141277 or GRMZM2G093101 or GRMZM2G141277 or AC202435.3_FGP003 or GRMZM2G141277 or GRMZM2G152447 or GRMZM2G141277 or GRMZM2G152477 or GRMZM2G141277 or GRMZM2G017223 or GRMZM2G141277 or GRMZM2G454018 or GRMZM2G141277 or GRMZM2G174549 or GRMZM2G141277 or GRMZM2G022997 or GRMZM2G141277 or GRMZM2G351232 or GRMZM2G141277 or GRMZM2G151967 or GRMZM2G050201 or AC196779.3_FGP003 or GRMZM2G050201 or GRMZM2G103526 or GRMZM2G050201 or GRMZM2G371793 or GRMZM2G050201 or GRMZM2G001508 or GRMZM2G050201 or GRMZM2G077466 or GRMZM2G050201 or GRMZM2G404769 or GRMZM2G050201 or GRMZM2G014193 or GRMZM2G050201 or GRMZM2G141584 or GRMZM2G050201 or GRMZM2G109071 or GRMZM2G050201 or GRMZM2G111425 or GRMZM2G050201 or GRMZM5G839422 or GRMZM2G050201 or GRMZM2G097533 or GRMZM2G050201 or GRMZM2G057140 or GRMZM2G050201 or GRMZM2G093101 or GRMZM2G050201 or AC202435.3_FGP003 or GRMZM2G050201 or GRMZM2G152447 or GRMZM2G050201 or GRMZM2G152477 or GRMZM2G050201 or GRMZM2G017223 or GRMZM2G050201 or GRMZM2G454018 or GRMZM2G050201 or GRMZM2G174549 or GRMZM2G050201 or GRMZM2G022997 or GRMZM2G050201 or GRMZM2G351232 or GRMZM2G050201 or GRMZM2G151967 or AC196779.3_FGP003 or GRMZM2G103526 or AC196779.3_FGP003 or GRMZM2G371793 or AC196779.3_FGP003 or GRMZM2G001508 or AC196779.3_FGP003 or GRMZM2G077466 or AC196779.3_FGP003 or GRMZM2G404769 or AC196779.3_FGP003 or GRMZM2G014193 or AC196779.3_FGP003 or GRMZM2G141584 or AC196779.3_FGP003 or GRMZM2G109071 or AC196779.3_FGP003 or GRMZM2G111425 or AC196779.3_FGP003 or GRMZM5G839422 or AC196779.3_FGP003 or GRMZM2G097533 or AC196779.3_FGP003 or GRMZM2G057140 or AC196779.3_FGP003 or GRMZM2G093101 or AC196779.3_FGP003 or AC202435.3_FGP003 or AC196779.3_FGP003 or GRMZM2G152447 or AC196779.3_FGP003 or GRMZM2G152477 or AC196779.3_FGP003 or GRMZM2G017223 or AC196779.3_FGP003 or GRMZM2G454018 or AC196779.3_FGP003 or GRMZM2G174549 or AC196779.3_FGP003 or GRMZM2G022997 or AC196779.3_FGP003 or GRMZM2G351232 or AC196779.3_FGP003 or GRMZM2G151967 or GRMZM2G103526 or GRMZM2G371793 or GRMZM2G103526 or GRMZM2G001508 or GRMZM2G103526 or GRMZM2G077466 or GRMZM2G103526 or GRMZM2G404769 or GRMZM2G103526 or GRMZM2G014193 or GRMZM2G103526 or GRMZM2G141584 or GRMZM2G103526 or GRMZM2G109071 or GRMZM2G103526 or GRMZM2G111425 or GRMZM2G103526 or GRMZM5G839422 or GRMZM2G103526 or GRMZM2G097533 or GRMZM2G103526 or GRMZM2G057140 or GRMZM2G103526 or GRMZM2G093101 or GRMZM2G103526 or AC202435.3_FGP003 or GRMZM2G103526 or GRMZM2G152447 or GRMZM2G103526 or GRMZM2G152477 or GRMZM2G103526 or GRMZM2G017223 or GRMZM2G103526 or GRMZM2G454018 or GRMZM2G103526 or GRMZM2G174549 or GRMZM2G103526 or GRMZM2G022997 or GRMZM2G103526 or GRMZM2G351232 or GRMZM2G103526 or GRMZM2G151967 or GRMZM2G371793 or GRMZM2G001508 or GRMZM2G371793 or GRMZM2G077466 or GRMZM2G371793 or GRMZM2G404769 or GRMZM2G371793 or GRMZM2G014193 or GRMZM2G371793 or GRMZM2G141584 or GRMZM2G371793 or GRMZM2G109071 or GRMZM2G371793 or GRMZM2G111425 or GRMZM2G371793 or GRMZM5G839422 or GRMZM2G371793 or GRMZM2G097533 or GRMZM2G371793 or GRMZM2G057140 or GRMZM2G371793 or GRMZM2G093101 or GRMZM2G371793 or AC202435.3_FGP003 or GRMZM2G371793 or GRMZM2G152447 or GRMZM2G371793 or GRMZM2G152477 or GRMZM2G371793 or GRMZM2G017223 or GRMZM2G371793 or GRMZM2G454018 or GRMZM2G371793 or GRMZM2G174549 or GRMZM2G371793 or GRMZM2G022997 or GRMZM2G371793 or GRMZM2G351232 or GRMZM2G371793 or GRMZM2G151967 or GRMZM2G001508 or GRMZM2G077466 or GRMZM2G001508 or GRMZM2G404769 or GRMZM2G001508 or GRMZM2G014193 or GRMZM2G001508 or GRMZM2G141584 or GRMZM2G001508 or GRMZM2G109071 or GRMZM2G001508 or GRMZM2G111425 or GRMZM2G001508 or GRMZM5G839422 or GRMZM2G001508 or GRMZM2G097533 or GRMZM2G001508 or GRMZM2G057140 or GRMZM2G001508 or GRMZM2G093101 or GRMZM2G001508 or AC202435.3_FGP003 or GRMZM2G001508 or GRMZM2G152447 or GRMZM2G001508 or GRMZM2G152477 or GRMZM2G001508 or GRMZM2G017223 or GRMZM2G001508 or GRMZM2G454018 or GRMZM2G001508 or GRMZM2G174549 or GRMZM2G001508 or GRMZM2G022997 or GRMZM2G001508 or GRMZM2G351232 or GRMZM2G001508 or GRMZM2G151967 or GRMZM2G077466 or GRMZM2G404769 or GRMZM2G077466 or GRMZM2G014193 or GRMZM2G077466 or GRMZM2G141584 or GRMZM2G077466 or GRMZM2G109071 or GRMZM2G077466 or GRMZM2G111425 or GRMZM2G077466 or GRMZM5G839422 or GRMZM2G077466 or GRMZM2G097533 or GRMZM2G077466 or GRMZM2G057140 or GRMZM2G077466 or GRMZM2G093101 or GRMZM2G077466 or AC202435.3_FGP003 or GRMZM2G077466 or GRMZM2G152447 or GRMZM2G077466 or GRMZM2G152477 or GRMZM2G077466 or GRMZM2G017223 or GRMZM2G077466 or GRMZM2G454018 or GRMZM2G077466 or GRMZM2G174549 or GRMZM2G077466 or GRMZM2G022997 or GRMZM2G077466 or GRMZM2G351232 or GRMZM2G077466 or GRMZM2G151967 or GRMZM2G404769 or GRMZM2G014193 or GRMZM2G404769 or GRMZM2G141584 or GRMZM2G404769 or GRMZM2G109071 or GRMZM2G404769 or GRMZM2G111425 or GRMZM2G404769 or GRMZM5G839422 or GRMZM2G404769 or GRMZM2G097533 or GRMZM2G404769 or GRMZM2G057140 or GRMZM2G404769 or GRMZM2G093101 or GRMZM2G404769 or AC202435.3_FGP003 or GRMZM2G404769 or GRMZM2G152447 or GRMZM2G404769 or GRMZM2G152477 or GRMZM2G404769 or GRMZM2G017223 or GRMZM2G404769 or GRMZM2G454018 or GRMZM2G404769 or GRMZM2G174549 or GRMZM2G404769 or GRMZM2G022997 or GRMZM2G404769 or GRMZM2G351232 or GRMZM2G404769 or GRMZM2G151967 or GRMZM2G014193 or GRMZM2G141584 or GRMZM2G014193 or GRMZM2G109071 or GRMZM2G014193 or GRMZM2G111425 or GRMZM2G014193 or GRMZM5G839422 or GRMZM2G014193 or GRMZM2G097533 or GRMZM2G014193 or GRMZM2G057140 or GRMZM2G014193 or GRMZM2G093101 or GRMZM2G014193 or AC202435.3_FGP003 or GRMZM2G014193 or GRMZM2G152447 or GRMZM2G014193 or GRMZM2G152477 or GRMZM2G014193 or GRMZM2G017223 or GRMZM2G014193 or GRMZM2G454018 or GRMZM2G014193 or GRMZM2G174549 or GRMZM2G014193 or GRMZM2G022997 or GRMZM2G014193 or GRMZM2G351232 or GRMZM2G014193 or GRMZM2G151967 or GRMZM2G141584 or GRMZM2G109071 or GRMZM2G141584 or GRMZM2G111425 or GRMZM2G141584 or GRMZM5G839422 or GRMZM2G141584 or GRMZM2G097533 or GRMZM2G141584 or GRMZM2G057140 or GRMZM2G141584 or GRMZM2G093101 or GRMZM2G141584 or AC202435.3_FGP003 or GRMZM2G141584 or GRMZM2G152447 or GRMZM2G141584 or GRMZM2G152477 or GRMZM2G141584 or GRMZM2G017223 or GRMZM2G141584 or GRMZM2G454018 or GRMZM2G141584 or GRMZM2G174549 or GRMZM2G141584 or GRMZM2G022997 or GRMZM2G141584 or GRMZM2G351232 or GRMZM2G141584 or GRMZM2G151967 or GRMZM2G109071 or GRMZM2G111425 or GRMZM2G109071 or GRMZM5G839422 or GRMZM2G109071 or GRMZM2G097533 or GRMZM2G109071 or GRMZM2G057140 or GRMZM2G109071 or GRMZM2G093101 or GRMZM2G109071 or AC202435.3_FGP003 or GRMZM2G109071 or GRMZM2G152447 or GRMZM2G109071 or GRMZM2G152477 or GRMZM2G109071 or GRMZM2G017223 or GRMZM2G109071 or GRMZM2G454018 or GRMZM2G109071 or GRMZM2G174549 or GRMZM2G109071 or GRMZM2G022997 or GRMZM2G109071 or GRMZM2G351232 or GRMZM2G109071 or GRMZM2G151967 or GRMZM2G111425 or GRMZM5G839422 or GRMZM2G111425 or GRMZM2G097533 or GRMZM2G111425 or GRMZM2G057140 or GRMZM2G111425 or GRMZM2G093101 or GRMZM2G111425 or AC202435.3_FGP003 or GRMZM2G111425 or GRMZM2G152447 or GRMZM2G111425 or GRMZM2G152477 or GRMZM2G111425 or GRMZM2G017223 or GRMZM2G111425 or GRMZM2G454018 or GRMZM2G111425 or GRMZM2G174549 or GRMZM2G111425 or GRMZM2G022997 or GRMZM2G111425 or GRMZM2G351232 or GRMZM2G111425 or GRMZM2G151967 or GRMZM5G839422 or GRMZM2G097533 or GRMZM5G839422 or GRMZM2G057140 or GRMZM5G839422 or GRMZM2G093101 or GRMZM5G839422 or AC202435.3_FGP003 or GRMZM5G839422 or GRMZM2G152447 or GRMZM5G839422 or GRMZM2G152477 or GRMZM5G839422 or GRMZM2G017223 or GRMZM5G839422 or GRMZM2G454018 or GRMZM5G839422 or GRMZM2G174549 or GRMZM5G839422 or GRMZM2G022997 or GRMZM5G839422 or GRMZM2G351232 or GRMZM5G839422 or GRMZM2G151967 or GRMZM2G097533 or GRMZM2G057140 or GRMZM2G097533 or GRMZM2G093101 or GRMZM2G097533 or AC202435.3_FGP003 or GRMZM2G097533 or GRMZM2G152447 or GRMZM2G097533 or GRMZM2G152477 or GRMZM2G097533 or GRMZM2G017223 or GRMZM2G097533 or GRMZM2G454018 or GRMZM2G097533 or GRMZM2G174549 or GRMZM2G097533 or GRMZM2G022997 or GRMZM2G097533 or GRMZM2G351232 or GRMZM2G097533 or GRMZM2G151967 or GRMZM2G057140 or GRMZM2G093101 or GRMZM2G057140 or AC202435.3_FGP003 or GRMZM2G057140 or GRMZM2G152447 or GRMZM2G057140 or GRMZM2G152477 or GRMZM2G057140 or GRMZM2G017223 or GRMZM2G057140 or GRMZM2G454018 or GRMZM2G057140 or GRMZM2G174549 or GRMZM2G057140 or GRMZM2G022997 or GRMZM2G057140 or GRMZM2G351232 or GRMZM2G057140 or GRMZM2G151967 or GRMZM2G093101 or AC202435.3_FGP003 or GRMZM2G093101 or GRMZM2G152447 or GRMZM2G093101 or GRMZM2G152477 or GRMZM2G093101 or GRMZM2G017223 or GRMZM2G093101 or GRMZM2G454018 or GRMZM2G093101 or GRMZM2G174549 or GRMZM2G093101 or GRMZM2G022997 or GRMZM2G093101 or GRMZM2G351232 or GRMZM2G093101 or GRMZM2G151967 or AC202435.3_FGP003 or GRMZM2G152447 or AC202435.3_FGP003 or GRMZM2G152477 or AC202435.3_FGP003 or GRMZM2G017223 or AC202435.3_FGP003 or GRMZM2G454018 or AC202435.3_FGP003 or GRMZM2G174549 or AC202435.3_FGP003 or GRMZM2G022997 or AC202435.3_FGP003 or GRMZM2G351232 or AC202435.3_FGP003 or GRMZM2G151967 or GRMZM2G152447 or GRMZM2G152477 or GRMZM2G152447 or GRMZM2G017223 or GRMZM2G152447 or GRMZM2G454018 or GRMZM2G152447 or GRMZM2G174549 or GRMZM2G152447 or GRMZM2G022997 or GRMZM2G152447 or GRMZM2G351232 or GRMZM2G152447 or GRMZM2G151967 or GRMZM2G152477 or GRMZM2G017223 or GRMZM2G152477 or GRMZM2G454018 or GRMZM2G152477 or GRMZM2G174549 or GRMZM2G152477 or GRMZM2G022997 or GRMZM2G152477 or GRMZM2G351232 or GRMZM2G152477 or GRMZM2G151967 or GRMZM2G017223 or GRMZM2G454018 or GRMZM2G017223 or GRMZM2G174549 or GRMZM2G017223 or GRMZM2G022997 or GRMZM2G017223 or GRMZM2G351232 or GRMZM2G017223 or GRMZM2G151967 or GRMZM2G454018 or GRMZM2G174549 or GRMZM2G454018 or GRMZM2G022997 or GRMZM2G454018 or GRMZM2G351232 or GRMZM2G454018 or GRMZM2G151967 or GRMZM2G174549 or GRMZM2G022997 or GRMZM2G174549 or GRMZM2G351232 or GRMZM2G174549 or GRMZM2G151967 or GRMZM2G022997 or GRMZM2G351232 or GRMZM2G022997 or GRMZM2G151967 or GRMZM2G351232 or GRMZM2G151967

11. ATP thiamine diphosphotransferase
   Thiamine + ATP -> AMP + Thiamin Diphosphate  (compartment p)
   Genes: NP_001147243 or GRMZM2G031461 or GRMZM5G864815 or GRMZM2G031461 or GRMZM2G055458 or GRMZM5G864815 or GRMZM2G055458

12. Thiamin hydrolase
   H2O + Thiamine -> 5-(2-Hydroxyethyl)-4-Methylthiazole + 4-Amino-5-Hydroxymethyl-2-Methylpyrimidine + H+  (compartment p)
   Genes: ACR35737

13. ATP 4-amino-5-hydroxymethyl-2-methylpyrimidine 5-phosphotransferase
   ATP + 4-Amino-5-Hydroxymethyl-2-Methylpyrimidine -> ADP + 4-Amino-2-Methyl-5-Phosphomethylpyrimidine  (compartment p)
   Genes: GRMZM2G401934

14. ATP 4-amino-2-methyl-5-phosphomethylpyrimidine phosphotransferase
   ATP + 4-Amino-2-Methyl-5-Phosphomethylpyrimidine -> ADP + 2-Methyl-4-Amino-5-Hydroxymethylpyrimidine Diphosphate  (compartment p)
   Genes: GRMZM2G401934

15. 2-methyl-4-amino-5-hydroxymethylpyrimidine-diphosphate 4-methyl-5-(2-phosphoethyl)-thiazole 2-methyl-4-aminopyridine-5-methenyltransferase
   2-Methyl-4-Amino-5-Hydroxymethylpyrimidine Diphosphate + 4-Methyl-5-(2-Phosphoethyl)-Thiazole -> Diphosphate + Thiamin Monophosphate  (compartment p)
   Genes: GRMZM2G401934